One subsystem of rk_A_aegypti (natJimenez/eukaryo_methods), a genome-scale metabolic model of an organism or community that the file does not name: 16 reactions and 13 genes.
The model file names no subsystems; reactions are grouped by the subsystem or pathway that their identifiers have in BiGG, VMH, KEGG or MetaCyc, so a group may be only a fragment of its pathway.

- NADP+ + 5-Methyltetrahydrofolate <=> NADPH + H+ + 5,10-Methylenetetrahydrofolate in the system. 5-methyltetrahydrofolate:NADP+ oxidoreductase (EC 1.5.1.20, 1.5.1.53), encoded by XP_021696606.1. Included by getKEGGModelForOrganism (using HMMs)
- NAD+ + 5,10-Methylenetetrahydrofolate <=> NADH + 5,10-Methenyltetrahydrofolate in the system. 5,10-methylenetetrahydrofolate:NAD+ oxidoreductase (EC 1.5.1.15), encoded by XP_021706150.1 or XP_021706151.1. Included by getKEGGModelForOrganism (using HMMs)
- NADP+ + 5,10-Methylenetetrahydrofolate <=> NADPH + 5,10-Methenyltetrahydrofolate in the system. 5,10-methylenetetrahydrofolate:NADP+ oxidoreductase (EC 1.5.1.5), encoded by XP_021710488.1 or XP_021710478.1. Included by getKEGGModelForOrganism (using HMMs)
- H2O + 5,10-Methenyltetrahydrofolate <=> H+ + 10-Formyltetrahydrofolate in the system. 5,10-Methenyltetrahydrofolate 5-hydrolase (decyclizing) (EC 3.5.4.9), encoded by XP_021710488.1 or XP_021710478.1 or XP_021706150.1 or XP_021706151.1. Included by getKEGGModelForOrganism (using HMMs)
- H2O + NADP+ + 10-Formyltetrahydrofolate <=> NADPH + CO2 + H+ + Tetrahydrofolate in the system. 10-formyltetrahydrofolate:NADP+ oxidoreductase (EC 1.5.1.6), encoded by XP_021701277.1. Included by getKEGGModelForOrganism (using HMMs)
- NAD+ + Tetrahydrofolate <=> NADH + H+ + Dihydrofolate in the system. 5,6,7,8-tetrahydrofolate:NAD+ oxidoreductase (EC 1.5.1.3), encoded by XP_001652716.2 or XP_001663452.1 or XP_021707516.1. Included by getKEGGModelForOrganism (using HMMs)
- NADP+ + Tetrahydrofolate <=> NADPH + H+ + Dihydrofolate in the system. 5,6,7,8-tetrahydrofolate:NADP+ oxidoreductase (EC 1.5.1.3), encoded by XP_001652716.2 or XP_001663452.1 or XP_021707516.1. Included by getKEGGModelForOrganism (using HMMs)
- NAD+ + Dihydrofolate <=> NADH + H+ + Folate in the system. dihydrofolate:NAD+ oxidoreductase (EC 1.5.1.3), encoded by XP_001652716.2 or XP_001663452.1 or XP_021707516.1. Included by getKEGGModelForOrganism (using HMMs)
- 2 NAD+ + Tetrahydrofolate <=> 2 NADH + 2 H+ + Folate in the system. 5,6,7,8-tetrahydrofolate:NAD+ oxidoreductase (EC 1.5.1.3), encoded by XP_001652716.2 or XP_001663452.1 or XP_021707516.1. Included by getKEGGModelForOrganism (using HMMs)
- 2 NADP+ + Tetrahydrofolate <=> 2 NADPH + 2 H+ + Folate in the system. 5,6,7,8-tetrahydrofolate:NADP+ oxidoreductase (EC 1.5.1.3), encoded by XP_001652716.2 or XP_001663452.1 or XP_021707516.1. Included by getKEGGModelForOrganism (using HMMs)
- NADP+ + Dihydrofolate <=> NADPH + H+ + Folate in the system. dihydrofolate:NADP+ oxidoreductase (EC 1.5.1.3), encoded by XP_001652716.2 or XP_001663452.1 or XP_021707516.1. Included by getKEGGModelForOrganism (using HMMs)
- ATP + Formate + Tetrahydrofolate <=> ADP + Orthophosphate + 10-Formyltetrahydrofolate in the system. Formate:tetrahydrofolate ligase (ADP-forming) (EC 6.3.4.3), encoded by XP_021710488.1 or XP_021710478.1. Included by getKEGGModelForOrganism (using HMMs)
- 10-Formyltetrahydrofolate + L-Methionyl-tRNA <=> Tetrahydrofolate + N-Formylmethionyl-tRNA in the system. 10-Formyltetrahydrofolate:L-methionyl-tRNA N-formyltransferase (EC 2.1.2.9), encoded by XP_001650620.1. Included by getKEGGModelForOrganism (using HMMs)
- H2O + 5,10-Methenyltetrahydrofolate + 5'-Phosphoribosylglycinamide <=> Tetrahydrofolate + 5'-Phosphoribosyl-N-formylglycinamide in the system. MNXR166698 (EC 2.1.2.2), encoded by XP_001660978.1. Included by getKEGGModelForOrganism (using HMMs)
- H2O + 5,10-Methenyltetrahydrofolate => Folinic acid in the system. S-Aminomethyldihydrolipoylprotein:(6S)-tetrahydrofolate aminomethyltransferase (ammonia-forming) (EC 2.1.2.10), encoded by XP_001660716.2. Included by getKEGGModelForOrganism (using HMMs)
- ATP + H+ + Folinic acid <=> ADP + Orthophosphate + 5,10-Methenyltetrahydrofolate in the system. 5-Formyltetrahydrofolate cyclo-ligase (ADP-forming) (EC 6.3.3.2), encoded by XP_001654754.1. Included by getKEGGModelForOrganism (using HMMs)

Genes: XP_001652716.2, XP_001663452.1, XP_021707516.1, XP_021701277.1, XP_021710488.1, XP_021710478.1, XP_021706150.1, XP_021706151.1, XP_021696606.1, XP_001660716.2, XP_001654754.1, XP_001650620.1, XP_001660978.1

Subsystem: One carbon pool by folate